One subsystem of . (ModelSEED/MicrobiomeNotebooks), a genome-scale metabolic model of [Bacteroides] pectinophilus ATCC 43243: 9 reactions and 2 genes.
The model file names no subsystems; reactions are grouped by the subsystem or pathway that their identifiers have in BiGG, VMH, KEGG or MetaCyc, so a group may be only a fragment of its pathway.

reaction | equation | compartment | EC | gene rule | PMID
2-Amino-4-hydroxy-6-(erythro-1,2,3-trihydroxypropyl) dihydropteridine triphosphate hydrolase | 2,5-Diamino-6-(5'-triphosphoryl-3',4'-trihydroxy-2'-oxopentyl)- amino-4-oxopyrimidine => H2O + 7,8-Dihydroneopterin 3'-triphosphate | cytosol | 3.5.4.16 | IIKDLL_05620 | -
Dihydroneopterin triphosphate pyrophosphatase | H2O + 7,8-Dihydroneopterin 3'-triphosphate => Dihydroneopterin phosphate + PPi + 2 H+ | cytosol | 3.6.1.-, 3.6.1.67 | - | -
Dihydroneopterin monophosphate dephosphorylase | H2O + Dihydroneopterin phosphate => Phosphate + Dihydroneopterin | cytosol | 3.6.1.- | - | -
2-amino-4-hydroxy-6-(D-erythro-1,2,3-trihydroxypropyl)-7,8-dihydropteridine glycolaldehyde-lyase | Dihydroneopterin => Glycolaldehyde + 6-hydroxymethyl dihydropterin | cytosol | 4.1.2.25 | - | -
2-amino-4-hydroxy-6-hydroxymethyl-7,8-dihydropteridine:4-aminobenzoate 2-amino-4-hydroxydihydropteridine-6-methenyltransferase | ABEE + 6-hydroxymethyl dihydropterin => H2O + Dihydropteroate | cytosol | 2.5.1.15 | - | -
7,8-dihydropteroate:L-glutamate ligase (ADP-forming) | ATP + L-Glutamate + Dihydropteroate => ADP + Phosphate + H+ + Dihydrofolate | cytosol | 6.3.2.12, 6.3.2.17 | IIKDLL_11975 and IIKDLL_11975 | -
chorismate:L-glutamine aminotransferase | L-Glutamine + Chorismate => L-Glutamate + ADC | cytosol | 2.6.1.85 | - | -
Tetrahydrofolate:L-glutamate gamma-ligase (ADP-forming) | ATP + L-Glutamate + Tetrahydrofolate => ADP + Phosphate + H+ + THF-L-glutamate | cytosol | 6.3.2.17 | IIKDLL_11975 | -
4-amino-4-deoxychorismate pyruvate-lyase | ADC => Pyruvate + H+ + ABEE | cytosol | 4.1.3.38 | - | -

Subsystem: Folate biosynthesis